Pathway: Glycerophospholipid metabolism - Dysgonomonas sp. HDW5B
KEGG pathway dyh00564
Organism: Dysgonomonas sp. HDW5B (Prokaryotes > Bacteria > Bacteroidota > Dysgonomonas)
Projected from a reference pathway through KEGG orthologs, so not all of it need apply to this organism.
Only part of this genome's gene assignments is listed here.
Class: Metabolism > Lipid metabolism

## Phosphatidylethanolamine (PE) biosynthesis, PA => PS => PE (module M00093, complete in this genome)
Step 1: Phosphatidate => CDP-diacylglycerol. CTP + Phosphatidate <=> Diphosphate + CDP-diacylglycerol (R01799, EC 2.7.7.41). Catalysed by phosphatidate cytidylyltransferase: G7051_04595.
Step 2: CDP-diacylglycerol => Phosphatidylserine. CDP-diacylglycerol + L-Serine <=> CMP + Phosphatidylserine (R01800, EC 2.7.8.8). Catalysed by CDP-diacylglycerol---serine O-phosphatidyltransferase: G7051_09920.
Step 3: Phosphatidylserine => Phosphatidylethanolamine. Phosphatidylserine <=> Phosphatidylethanolamine + CO2 (R02055, EC 4.1.1.65). Catalysed by phosphatidylserine decarboxylase: G7051_09925.

## Further reactions
* Phosphatidylcholine => 1-Acyl-sn-glycero-3-phosphocholine. Phosphatidylcholine + H2O <=> 1-Acyl-sn-glycero-3-phosphocholine + Fatty acid (R01315, EC 3.1.1.4). Catalysed by phospholipase A1/A2: G7051_10995.
* Phosphatidylcholine => 2-Acyl-sn-glycero-3-phosphocholine. Phosphatidylcholine + H2O <=> 2-Acyl-sn-glycero-3-phosphocholine + Fatty acid (R01316, EC 3.1.1.32). Catalysed by phospholipase A1/A2: G7051_10995.
* sn-Glycero-3-phosphocholine => sn-Glycerol 3-phosphate + Choline. sn-Glycero-3-phosphocholine + H2O <=> Choline + sn-Glycerol 3-phosphate (R01030, EC 3.1.4.46). Catalysed by glycerophosphoryl diester phosphodiesterase: G7051_02490.
* sn-Glycerol 3-phosphate <=> Glycerone phosphate. sn-Glycerol 3-phosphate + NAD+ <=> Glycerone phosphate + NADH + H+ (R00842, EC 1.1.1.94). Catalysed by glycerol-3-phosphate dehydrogenase (NAD(P)+): G7051_02940.
* 1-Acyl-sn-glycerol 3-phosphate => Phosphatidate. Phosphatidate + CoA <=> 1-Acyl-sn-glycerol 3-phosphate + Acyl-CoA (R02241, EC 2.3.1.51). Catalysed by 1-acyl-sn-glycerol-3-phosphate acyltransferase: G7051_00905, G7051_04680, G7051_15750.
* sn-Glycerol 3-phosphate <=> Glycerone phosphate. sn-Glycerol 3-phosphate + NADP+ <=> Glycerone phosphate + NADPH + H+ (R00844, EC 1.1.1.94). Catalysed by glycerol-3-phosphate dehydrogenase (NAD(P)+): G7051_02940.
* Phosphatidylserine => 2-Acyl-sn-glycero-3-phosphoserine. Phosphatidylserine + H2O <=> 2-Acyl-sn-glycero-3-phosphoserine + Fatty acid (R04034, EC 3.1.1.32). Catalysed by phospholipase A1/A2: G7051_10995.
* Phosphatidylethanolamine => 1-Acyl-sn-glycero-3-phosphoethanolamine. Phosphatidylethanolamine + H2O <=> 1-Acyl-sn-glycero-3-phosphoethanolamine + Fatty acid (R02053, EC 3.1.1.4). Catalysed by phospholipase A1/A2: G7051_10995.
* sn-Glycero-3-phosphoethanolamine => Ethanolamine + sn-Glycerol 3-phosphate. sn-Glycero-3-phosphoethanolamine + H2O <=> Ethanolamine + sn-Glycerol 3-phosphate (R01470, EC 3.1.4.46). Catalysed by glycerophosphoryl diester phosphodiesterase: G7051_02490.
* Phosphatidylethanolamine => 2-Acyl-sn-glycero-3-phosphoethanolamine. Phosphatidylethanolamine + H2O <=> 2-Acyl-sn-glycero-3-phosphoethanolamine + Fatty acid (R02054, EC 3.1.1.32). Catalysed by phospholipase A1/A2: G7051_10995.
* Phosphatidylglycerol => Cardiolipin. 2 Phosphatidylglycerol <=> Cardiolipin + Glycerol (R07390, EC 2.7.8.-). Catalysed by cardiolipin synthase A/B: cls (G7051_04285).

## Modules complete in this genome
* Phosphatidylethanolamine (PE) biosynthesis, PA => PS => PE (M00093)
